Cardiolipin Biosynthesis CL(18:1(11Z)/22:5(7Z,10Z,13Z,16Z,19Z)/22:5(7Z,10Z,13Z,16Z,19Z)/18:0) (SMP0070735, PW071751)

Organism: Mus musculus
Category: Metabolic

Description:
Cardiolipin (CL) is an important component of the inner mitochondrial membrane where it constitutes about 20% of the total lipid composition. It is essential for the optimal function of numerous enzymes that are involved in mitochondrial energy metabolism (Wikipedia). Cardiolipin biosynthesis occurs mainly in the mitochondria, but there also exists an alternative synthesis route for CDP-diacylglycerol that takes place in the endoplasmic reticulum. This second route may supplement this pathway. All membrane-localized enzymes are coloured dark green in the image. First, dihydroxyacetone phosphate (or glycerone phosphate) from glycolysis is used by the cytosolic enzyme glycerol-3-phosphate dehydrogenase [NAD(+)] to synthesize sn-glycerol 3-phosphate. Second, the mitochondrial outer membrane enzyme glycerol-3-phosphate acyltransferase esterifies an acyl-group to the sn-1 position of sn-glycerol 3-phosphate to form 1-acyl-sn-glycerol 3-phosphate (lysophosphatidic acid or LPA). Third, the enzyme 1-acyl-sn-glycerol-3-phosphate acyltransferase converts LPA into phosphatidic acid (PA or 1,2-diacyl-sn-glycerol 3-phosphate) by esterifying an acyl-group to the sn-2 position of the glycerol backbone. PA is then transferred to the inner mitochondrial membrane to continue cardiolipin synthesis. Fourth, magnesium-dependent phosphatidate cytidylyltransferase catalyzes the conversion of PA into CDP-diacylglycerol. Fifth, CDP-diacylglycerol--glycerol-3-phosphate 3-phosphatidyltransferase synthesizes phosphatidylglycerophosphate (PGP). Sixth, phosphatidylglycerophosphatase and protein-tyrosine phosphatase dephosphorylates PGP to form phosphatidylglycerol (PG). Last, cardiolipin synthase catalyzes the synthesis of cardiolipin by transferring a phosphatidyl group from a second CDP-diacylglycerol to PG. It requires a divalent metal cation cofactor.

Reactions and transport:
1. NADH + Dihydroxyacetone phosphate + Hydrogen Ion => NAD + Glycerol 3-phosphate; catalyst: Glycerol-3-phosphate dehydrogenase [NAD(+)], cytoplasmic (Gpd1)
2. Glycerol 3-phosphate + cis-Vaccenoyl-CoA => Coenzyme A + LPA(18:1(11Z)/0:0); catalyst: Glycerol-3-phosphate acyltransferase 1, mitochondrial (Gpam)
3. Clupanodonoyl-CoA + LPA(18:1(11Z)/0:0) => Coenzyme A + PA(18:1(11Z)/22:5(7Z,10Z,13Z,16Z,19Z)); catalyst: 1-acyl-sn-glycerol-3-phosphate acyltransferase epsilon (Agpat5)
4. Transport: PA(18:1(11Z)/22:5(7Z,10Z,13Z,16Z,19Z)) [Mitochondrial Outer Membrane] => PA(18:1(11Z)/22:5(7Z,10Z,13Z,16Z,19Z)) [Mitochondrial Inner Membrane]
5. Cytidine triphosphate + PA(18:1(11Z)/22:5(7Z,10Z,13Z,16Z,19Z)) => CDP-DG(18:1(11Z)/22:5(7Z,10Z,13Z,16Z,19Z)) + Pyrophosphate; catalyst: Phosphatidate cytidylyltransferase 2 (Cds2); EC 2.7.7.41
6. CDP-DG(18:1(11Z)/22:5(7Z,10Z,13Z,16Z,19Z)) + Glycerol 3-phosphate => Cytidine monophosphate + PGP(18:1(11Z)/22:5(7Z,10Z,13Z,16Z,19Z)); catalyst: CDP-diacylglycerol--glycerol-3-phosphate 3-phosphatidyltransferase, mitochondrial (Pgs1); EC 2.7.8.5
7. Water + PGP(18:1(11Z)/22:5(7Z,10Z,13Z,16Z,19Z)) => Phosphate + PG(18:1(11Z)/22:5(7Z,10Z,13Z,16Z,19Z)); catalyst: Phosphatidylglycerophosphatase and protein-tyrosine phosphatase 1 (Ptpmt1)
8. CDP-DG(22:5(7Z,10Z,13Z,16Z,19Z)/18:0) + PG(18:1(11Z)/22:5(7Z,10Z,13Z,16Z,19Z)) => Cytidine monophosphate + CL(18:1(11Z)/22:5(7Z,10Z,13Z,16Z,19Z)/22:5(7Z,10Z,13Z,16Z,19Z)/18:0); catalyst: Cardiolipin synthase (CMP-forming) (Crls1)

Linked pathways:
Glycolysis via Dihydroxyacetone phosphate

Proteins:
Glycerol-3-phosphate acyltransferase 1, mitochondrial (Gpam, Q61586); Phosphatidylglycerophosphatase and protein-tyrosine phosphatase 1 (Ptpmt1, Q66GT5); CDP-diacylglycerol--glycerol-3-phosphate 3-phosphatidyltransferase, mitochondrial (Pgs1, Q8BHF7); Phosphatidate cytidylyltransferase 2 (Cds2, Q99L43); 1-acyl-sn-glycerol-3-phosphate acyltransferase epsilon (Agpat5, Q9D1E8); Cardiolipin synthase (CMP-forming) (Crls1, Q80ZM8); Glycerol-3-phosphate dehydrogenase [NAD(+)], cytoplasmic (Gpd1, P13707)

Metabolites:
CDP-DG(18:1(11Z)/22:5(7Z,10Z,13Z,16Z,19Z)); CDP-DG(22:5(7Z,10Z,13Z,16Z,19Z)/18:0); CL(18:1(11Z)/22:5(7Z,10Z,13Z,16Z,19Z)/22:5(7Z,10Z,13Z,16Z,19Z)/18:0); Clupanodonoyl-CoA; Coenzyme A; Cytidine monophosphate; Cytidine triphosphate; Dihydroxyacetone phosphate; Glycerol 3-phosphate; Hydrogen Ion; LPA(18:1(11Z)/0:0); NAD; NADH; PA(18:1(11Z)/22:5(7Z,10Z,13Z,16Z,19Z)); PG(18:1(11Z)/22:5(7Z,10Z,13Z,16Z,19Z)); PGP(18:1(11Z)/22:5(7Z,10Z,13Z,16Z,19Z)); Phosphate; Pyrophosphate; Water; cis-Vaccenoyl-CoA